D-Glutamine and D-glutamate metabolism in Lachnoanaerobaculum saburreum DSM 3986
Subsystem of 887325.3 (emmamglass/ProbioticsAndWomensHealth), a genome-scale metabolic model of Lachnoanaerobaculum saburreum DSM 3986. It holds 3 reactions and 3 genes.
The model file names no subsystems; reactions are grouped by the subsystem or pathway that their identifiers have in BiGG, VMH, KEGG or MetaCyc, so a group may be only a fragment of its pathway.
Identifiers like lua:D4A81_03095 are KEGG genes, often of other species, which seem to stand in for this genome's matching genes.

reaction | equation | compartment | EC | gene rule | PMID
rxn02286_c: UDP-N-acetylmuramate:L-alanine ligase (ADP-forming) | ATP + L-Alanine + UDP-MurNAc -> ADP + Phosphate + H+ + UDP-N-acetylmuramoyl-L-alanine | cytosol | 6.3.2.8 | lua:D4A81_03095 | -
rxn02008_c: UDP-N-acetylmuramoyl-L-alanine:D-glutamate ligase(ADP-forming) | UDP-N-acetylmuramoyl-L-alanine + D-Glutamate + ATP -> UDP-N-acetylmuramoyl-L-alanyl-D-glutamate + ADP + Phosphate + H+ | cytosol | 6.3.2.9 | lua:D4A81_08605 | -
rxn00193_c: Glutamate Racemase | L-Glutamate <-> D-Glutamate | cytosol | 5.1.1.3 | lua:D4A81_12315 | -